One subsystem of SRR9205562.asm1 (Gibbons-Lab/2021_microbiome_course_data), a genome-scale metabolic model of an organism or community that the file does not name: 4 reactions and 3 genes.
The model file names no subsystems; reactions are grouped by the subsystem or pathway that their identifiers have in BiGG, VMH, KEGG or MetaCyc, so a group may be only a fragment of its pathway.

- (S)-3-Methyl-2-oxopentanoate + L-Glutamate <=> 2-Oxoglutarate + L-Isoleucine in the cytosol. Branched-chain-amino-acid transaminase, encoded by k141_113_23.
- 2-Oxoglutarate + D-Alanine <=> D-Glutamate + Pyruvate in the cytosol. D-alanine transaminase (EC 2.6.1.21), encoded by k141_1_2.
- (S)-3-Methyl-2-oxopentanoate + CoA + 4 H+ + NAD+ => CO2 + 2-methylbutanoyl-CoA + NADH in the cytosol. OIVD2E, no gene assigned.
- 3-Methyl-2-oxobutanoate + CoA + Oxidized ferredoxin => CO2 + Reduced ferredoxin + H+ + Isobutyryl-CoA in the cytosol. VOR2bE, encoded by k141_31_45.

Genes: k141_1_2, k141_113_23, k141_31_45

Subsystem: Stickland Reaction